Reactions with no subsystem in an organism or community that the file does not name (part 5 of 7)
Subsystem of iCHO2441 (HamedRst/GEM-engine), a genome-scale metabolic model of an organism or community that the file does not name. It holds 1221 reactions and 691 genes.

reaction | equation | compartment | EC | gene rule | PMID
DDCI185n3p: Dodecenoyl-CoA isomerase (n-3,C18:5) | c185_2Z_6Z_9Z_12Z_15Zcoa ⇌ (3Z,6Z,9Z,12Z,15Z)-octadecapentaenoyl-CoA (C18:5 fatty acyl-coa, derived from C20:5) | peroxisome | - | 100763456 or 100754698 | -
ACOATE184p: peroxisomal acyl-CoA thioesterase (C18:4) | H2O + stearidonoyl-CoA → proton + Coenzyme A + stearidonic acid C18:4, n-3 | peroxisome | - | 100761464 or 100772859 or 100773723 or 100753522 or 100753222 | -
FACOAL184x: fatty-acid--CoA ligase (n-C18:4) | Coenzyme A + ATP(4-) + stearidonic acid C18:4, n-3 → AMP(2-) + Diphosphate(3-) + stearidonoyl-CoA | peroxisome | - | 100751492 or 100752583 or 100760496 or 100773264 or 100762894 or 100773126 or 100773414 | -
FACOAL205x: fatty-acid--CoA ligase (n-C20:5) | Coenzyme A + ATP(4-) + timnodonic acid C20:5, n-3 → AMP(2-) + Diphosphate(3-) + Timnodonyl-CoA; cis-eicosa-5,8,11,14,17-pentaenoyl CoA | peroxisome | - | 100751492 or 100752583 or 100760496 or 100762894 or 100754767 or 100773126 or 100773414 | -
ACOAD205n3p: acyl-CoA oxidase (n-3,C20:5) | O2 + Timnodonyl-CoA; cis-eicosa-5,8,11,14,17-pentaenoyl CoA → Hydrogen peroxide + c206_2Z_5Z_8Z_11Z_14Z_17Zcoa | peroxisome | - | 100689199 | -
3HAD205n3p: 3-hydroxyacyl-CoA dehydratase (n-3,C20:5) | H2O + c206_2Z_5Z_8Z_11Z_14Z_17Zcoa ⇌ 3hoc205_5Z_8Z_11Z_14Z_17Zcoa | peroxisome | - | 103161104 or 100754698 | -
3HDH205n3p: 3-hydroxyacyl-CoA dehydrogenase (n-3,C20:5) | NAD(1-) + 3hoc205_5Z_8Z_11Z_14Z_17Zcoa → proton + NADH(2-) + 3oc205_5Z_8Z_11Z_14Z_17Zcoa | peroxisome | - | 103161104 or 100754698 | -
ACACT205n3p: acetyl-CoA C-acyltransferase (n-3,C20:5) | Coenzyme A + 3oc205_5Z_8Z_11Z_14Z_17Zcoa → Acetyl-CoA + (3Z,6Z,9Z,12Z,15Z)-octadecapentaenoyl-CoA (C18:5 fatty acyl-coa, derived from C20:5) | peroxisome | - | 100754813 or 100753943 | -
FACOAL206x: fatty-acid--CoA ligase (n-C20:6) | Coenzyme A + ATP(4-) + phytanate → AMP(2-) + Diphosphate(3-) + phytanoyl-CoA(4-) | peroxisome | - | 100754190 | -
FACOAL2251x: fatty-acid--CoA ligase (n-C22:51) | Coenzyme A + ATP(4-) + docosa-4,7,10,13,16-pentaenoic acid → AMP(2-) + docosa-4,7,10,13,16-pentaenoyl coenzyme A + Diphosphate(3-) | peroxisome | - | 100774950 or 100754190 or 100752129 or 100765865 or 100774029 or 100773126 or 100773414 | -
ACOAD225n3p: acyl-CoA oxidase (n-3,C22:5) | O2 + docosa-4,7,10,13,16-pentaenoyl coenzyme A → Hydrogen peroxide + c226_2Z_4Z_7Z_10Z_13Z_16Zcoa | peroxisome | - | 100689199 | -
FACOAL2252x: fatty-acid--CoA ligase (n-C22:52) | Coenzyme A + ATP(4-) + clupanodonic acid; all-cis-7,10,13,16,19-docosapentaenoic acid → AMP(2-) + clupanodonyl CoA; all-cis-7,10,13,16,19-docosapentaenoyl-CoA + Diphosphate(3-) | peroxisome | - | 100774950 or 100754190 or 100752129 or 100765865 or 100774029 or 100773126 or 100773414 | -
ACOAD2251n3p: acyl-CoA dehydrogenase (n-3,C22:5) | Flavin adenine dinucleotide oxidized + clupanodonyl CoA; all-cis-7,10,13,16,19-docosapentaenoyl-CoA → Flavin adenine dinucleotide reduced + 2-trans-7,10,13,16,19-all-cis-docosahexaenoyl-CoA | peroxisome | - | 100689199 | -
3HAD2251n3p: 3-hydroxyacyl-CoA dehydratase (n-3,C22:5) | H2O + 2-trans-7,10,13,16,19-all-cis-docosahexaenoyl-CoA ⇌ 3(S)-hydroxy-docosa-7,10,13,16,19-all-cis-pentaenoyl-CoA | peroxisome | - | 103161104 or 100754698 | -
3HDH2251n3p: 3-hydroxyacyl-CoA dehydrogenase (n-3,C22:5) | NAD(1-) + 3(S)-hydroxy-docosa-7,10,13,16,19-all-cis-pentaenoyl-CoA → proton + NADH(2-) + 3-oxo-docosa-7,10,13,16,19-all-cis-pentaenoyl-CoA | peroxisome | - | 103161104 or 100754698 | -
ACACT2251n3p: acetyl-CoA C-acyltransferase (n-3,C22:5) | Coenzyme A + 3-oxo-docosa-7,10,13,16,19-all-cis-pentaenoyl-CoA → Acetyl-CoA + Timnodonyl-CoA; cis-eicosa-5,8,11,14,17-pentaenoyl CoA | peroxisome | - | 100754813 or 100753943 | -
FACOAL226x: fatty-acid--CoA ligase (n-C22:6) | Coenzyme A + ATP(4-) + cervonic acid, C22:6 n-3 → AMP(2-) + Cervonyl CoA + Diphosphate(3-) | peroxisome | - | 100751492 or 100752583 or 100760496 or 100773264 or 100762894 or 100754767 or 100773126 or 100773414 | -
ACOAD226n3p: acyl-CoA oxidase (n-3,C22:6) | O2 + Cervonyl CoA → Hydrogen peroxide + c227_2Z_4Z_7Z_10Z_13Z_16Z_19Zcoa | peroxisome | - | 100689199 | -
3HAD226n3p: 3-hydroxyacyl-CoA dehydratase (n-3,C22:6) | H2O + c227_2Z_4Z_7Z_10Z_13Z_16Z_19Zcoa ⇌ 3hoc226_4Z_7Z_10Z_13Z_16Z_19Zcoa | peroxisome | - | 103161104 or 100754698 | -
3HDH226n3p: 3-hydroxyacyl-CoA dehydrogenase (n-3,C22:6) | NAD(1-) + 3hoc226_4Z_7Z_10Z_13Z_16Z_19Zcoa → proton + NADH(2-) + 3oc226_4Z_7Z_10Z_13Z_16Z_19Zcoa | peroxisome | - | 103161104 or 100754698 | -
ACACT226n3p: acetyl-CoA C-acyltransferase (n-3,C22:6) | Coenzyme A + 3oc226_4Z_7Z_10Z_13Z_16Z_19Zcoa → Acetyl-CoA + Timnodonyl-CoA; cis-eicosa-5,8,11,14,17-pentaenoyl CoA | peroxisome | - | 100754813 or 100753943 | -
FACOAL244_1x: fatty-acid--CoA ligase (n-C24:41) | Coenzyme A + ATP(4-) + Tetracosatetraenoic acid (24:4n-6) → AMP(2-) + Diphosphate(3-) + tetracosatetraenoyl CoA | peroxisome | - | 100774950 or 100754190 or 100752129 or 100765865 or 100774029 or 100773126 or 100773414 | -
ACOAD244n6p: acyl-CoA oxidase (n-6,C24:4) | O2 + tetracosatetraenoyl CoA → Hydrogen peroxide + 2-trans-9,12,15,18-all-cis-tetracosapentaenoyl-CoA | peroxisome | - | 100689199 | -
3HAD244n6p: 3-hydroxyacyl-CoA dehydratase (n-6,C24:4) | H2O + 2-trans-9,12,15,18-all-cis-tetracosapentaenoyl-CoA ⇌ 3(S)-hydroxy-tetracosa-12,15,18,21-all-cis-tetraenoyl-CoA | peroxisome | - | 103161104 or 100754698 | -
3HDH244n6p: 3-hydroxyacyl-CoA dehydrogenase (n-6,C24:4) | NAD(1-) + 3(S)-hydroxy-tetracosa-12,15,18,21-all-cis-tetraenoyl-CoA → proton + NADH(2-) + 3-oxo-tetracosa-9,12,15,18-all-cis-tetraenoyl-CoA | peroxisome | - | 103161104 or 100754698 | -
ACACT244n6p: acetyl-CoA C-acyltransferase (n-6,C24:4) | Coenzyme A + 3-oxo-tetracosa-9,12,15,18-all-cis-tetraenoyl-CoA → Acetyl-CoA + adrenyl CoA; 7Z,10Z,13Z,16Z-docosatetraenoyl CoA | peroxisome | - | 100754813 or 100753943 | -
ACOAD224n6p: acyl-CoA oxidase (n-6,C22:4) | O2 + adrenyl CoA; 7Z,10Z,13Z,16Z-docosatetraenoyl CoA → Hydrogen peroxide + 2E,7Z,10Z,13Z,16Z-docosapentaenoyl-CoA | peroxisome | - | 100689199 | -
3HAD224n6p: 3-hydroxyacyl-CoA dehydratase (n-6,C22:4) | H2O + 2E,7Z,10Z,13Z,16Z-docosapentaenoyl-CoA ⇌ 3(S)-hydroxy-cis-15-tetracosaenoyl-CoA | peroxisome | - | 103161104 or 100754698 | -
3HDH224n6p: 3-hydroxyacyl-CoA dehydrogenase (n-6,C22:4) | NAD(1-) + 3(S)-hydroxy-cis-15-tetracosaenoyl-CoA → proton + NADH(2-) + 3-oxo-cis-15-tetracosaenoyl-CoA | peroxisome | - | 103161104 or 100754698 | -
ACACT224n6p: acetyl-CoA C-acyltransferase (n-6,C22:4) | Coenzyme A + 3-oxo-cis-15-tetracosaenoyl-CoA → Acetyl-CoA + Arachidonoyl-CoA(4-); all-cis-5,8,11,14-eicosatetraenoyl-CoA | peroxisome | - | 100754813 or 100753943 | -
ACOAD204n6p: acyl-CoA oxidase (n-6,C20:4) | O2 + Arachidonoyl-CoA(4-); all-cis-5,8,11,14-eicosatetraenoyl-CoA → Hydrogen peroxide + 2-trans-cis,cis,cis,cis-4,8,11,14-eicosapentaenoyl-CoA | peroxisome | - | 100689199 | -
3HAD204n6p: 3-hydroxyacyl-CoA dehydratase (n-6,C20:4) | H2O + 2-trans-cis,cis,cis,cis-4,8,11,14-eicosapentaenoyl-CoA ⇌ 3hoc204_5Z_8Z_11Z_14Zcoa | peroxisome | - | 103161104 or 100754698 | -
3HDH204n6p: 3-hydroxyacyl-CoA dehydrogenase (n-6,C20:4) | NAD(1-) + 3hoc204_5Z_8Z_11Z_14Zcoa → proton + NADH(2-) + 3oc204_5Z_8Z_11Z_14Zcoa | peroxisome | - | 103161104 or 100754698 | -
ACACT204n6p: acetyl-CoA C-acyltransferase (n-6,C20:4) | Coenzyme A + 3oc204_5Z_8Z_11Z_14Zcoa → Acetyl-CoA + C18:4 fatty acyl-coa, derived from C22:5 | peroxisome | - | 100754813 or 100753943 | -
DDCI184n6p: Dodecenoyl-CoA isomerase (n-3,C18:4) | c184_2Z_6Z_9Z_12Zcoa ⇌ C18:4 fatty acyl-coa, derived from C22:5 | peroxisome | - | 100763456 or 100754698 | -
ACOATE204p: peroxisomal acyl-CoA thioesterase (C20:4) | H2O + Arachidonoyl-CoA(4-); all-cis-5,8,11,14-eicosatetraenoyl-CoA → proton + Coenzyme A + arachidonate | peroxisome | - | 100761464 or 100772859 or 100773723 or 100753522 or 100753222 | -
FACOAL204x: fatty-acid--CoA ligase (n-C20:4) | Coenzyme A + ATP(4-) + arachidonate → AMP(2-) + Arachidonoyl-CoA(4-); all-cis-5,8,11,14-eicosatetraenoyl-CoA + Diphosphate(3-) | peroxisome | - | 100751492 or 100752583 or 100760496 or 100773264 or 100762894 or 100754767 or 100774029 or 100773126 or 100773414 | -
ACOATE224p: peroxisomal acyl-CoA thioesterase (C22:4) | H2O + adrenyl CoA; 7Z,10Z,13Z,16Z-docosatetraenoyl CoA → proton + Coenzyme A + adrenic acid; 7Z,10Z,13Z,16Z-docosatetraenoic acid | peroxisome | - | 100761464 or 100772859 or 100773723 or 100753522 or 100753222 | -
FACOAL224x: fatty-acid--CoA ligase (n-C22:4) | Coenzyme A + ATP(4-) + adrenic acid; 7Z,10Z,13Z,16Z-docosatetraenoic acid → adrenyl CoA; 7Z,10Z,13Z,16Z-docosatetraenoyl CoA + AMP(2-) + Diphosphate(3-) | peroxisome | - | 100774950 or 100754190 or 100752129 or 100765865 or 100774029 or 100773126 or 100773414 | -
FACOAL245_1x: fatty-acid--CoA ligase (n-C24:51) | Coenzyme A + ATP(4-) + tetracosapentaenoic acid, n-6 → AMP(2-) + Diphosphate(3-) + tetracosapentaenoyl CoA, n-6 | peroxisome | - | 100774950 or 100754190 or 100752129 or 100765865 or 100774029 or 100773126 or 100773414 | -
ACOAD245n6p: acyl-CoA oxidase (n-6,C24:5) | O2 + tetracosapentaenoyl CoA, n-6 → Hydrogen peroxide + c246_2Z_6Z_9Z_12Z_15Z_18Zcoa | peroxisome | - | 100689199 | -
3HAD245n6p: 3-hydroxyacyl-CoA dehydratase (n-6,C24:5) | H2O + c246_2Z_6Z_9Z_12Z_15Z_18Zcoa ⇌ 3hoc245_6Z_9Z_12Z_15Z_18Zcoa | peroxisome | - | 103161104 or 100754698 | -
3HDH245n6p: 3-hydroxyacyl-CoA dehydrogenase (n-6,C24:5) | NAD(1-) + 3hoc245_6Z_9Z_12Z_15Z_18Zcoa → proton + NADH(2-) + 3oc245_6Z_9Z_12Z_15Z_18Zcoa | peroxisome | - | 103161104 or 100754698 | -
ACACT245n6p: acetyl-CoA C-acyltransferase (n-6,C24:5) | Coenzyme A + 3oc245_6Z_9Z_12Z_15Z_18Zcoa → Acetyl-CoA + docosa-4,7,10,13,16-pentaenoyl coenzyme A | peroxisome | - | 100754813 or 100753943 | -
FACOAL245_2x: fatty-acid--CoA ligase (n-C24:52) | Coenzyme A + ATP(4-) + tetracosapentaenoic acid, n-3 → AMP(2-) + Diphosphate(3-) + tetracosapentaenoyl CoA, n-3 | peroxisome | - | 100774950 or 100754190 or 100752129 or 100765865 or 100774029 or 100773126 or 100773414 | -
FACOAL246_1x: fatty-acid--CoA ligase (n-C24:61) | Coenzyme A + ATP(4-) + tetracosahexaenoate, n-3 → AMP(2-) + Diphosphate(3-) + Tetracosahexaenoyl-CoA; tetracosa-6,9,12,15,18,21-all-cis-hexaenoyl-CoA | peroxisome | - | 100774950 or 100754190 or 100752129 or 100765865 or 100774029 or 100773126 or 100773414 | -
ACOAD246n3p: acyl-CoA oxidase (n-3,C24:6) | O2 + Tetracosahexaenoyl-CoA; tetracosa-6,9,12,15,18,21-all-cis-hexaenoyl-CoA → Hydrogen peroxide + c247_2Z_6Z_9Z_12Z_15Z_18Z_21Zcoa | peroxisome | - | 100689199 | -
3HAD246n3p: 3-hydroxyacyl-CoA dehydratase (n-3,C24:6) | H2O + c247_2Z_6Z_9Z_12Z_15Z_18Z_21Zcoa ⇌ 3hoc246_6Z_9Z_12Z_15Z_18Z_21Zcoa | peroxisome | - | 103161104 or 100754698 | -
3HDH246n3p: 3-hydroxyacyl-CoA dehydrogenase (n-3,C24:6) | NAD(1-) + 3hoc246_6Z_9Z_12Z_15Z_18Z_21Zcoa → proton + NADH(2-) + 3oc246_6Z_9Z_12Z_15Z_18Z_21Zcoa | peroxisome | - | 103161104 or 100754698 | -
ACACT246n3p: acetyl-CoA C-acyltransferase (n-3,C24:6) | Coenzyme A + 3oc246_6Z_9Z_12Z_15Z_18Z_21Zcoa → Acetyl-CoA + Cervonyl CoA | peroxisome | - | 100754813 or 100753943 | -
FACOAL260x: fatty-acid--CoA ligase (n-C26:0) | Coenzyme A + ATP(4-) + Cerotate;hexacosanoate (n-C26:0) → AMP(2-) + Diphosphate(3-) + Hexacosanoyl-CoA (n-C26:0CoA) | peroxisome | - | 100774950 or 100754190 or 100752129 or 100765865 or 100774029 or 100773126 or 100773414 | -
ACOAD260p: acyl-CoA oxidase (n-C26:0) | O2 + Hexacosanoyl-CoA (n-C26:0CoA) → Hydrogen peroxide + trans-2,3-dehydrohexacosanoyl-CoA | peroxisome | - | 100689199 | -
3HAD260p: 3-hydroxyacyl-CoA dehydratase (n-C26:0) | H2O + trans-2,3-dehydrohexacosanoyl-CoA ⇌ 3-Hydroxyhexacosanoyl CoA | peroxisome | - | 103161104 or 100754698 | -
3HDH260p: 3-hydroxyacyl-CoA dehydrogenase (n-C26:0) | NAD(1-) + 3-Hydroxyhexacosanoyl CoA → proton + NADH(2-) + 3-Hydroxyhexacosanoyl CoA | peroxisome | - | 103161104 or 100754698 | -
ACACT260p: acetyl-CoA C-acyltransferase (n-C26:0) | Coenzyme A + 3-Hydroxyhexacosanoyl CoA → Acetyl-CoA + Lignocericyl CoA | peroxisome | - | 100754813 or 100753943 | -
ACOAD240p: acyl-CoA oxidase (n-C24:0) | O2 + Lignocericyl CoA → Hydrogen peroxide + (2E)-tetracosenoyl-CoA | peroxisome | - | 100689199 | -
3HAD240p: 3-hydroxyacyl-CoA dehydratase (n-C24:0) | H2O + (2E)-tetracosenoyl-CoA ⇌ 3-hydroxytetracosanoyl-CoA | peroxisome | - | 103161104 or 100754698 | -
3HDH240p: 3-hydroxyacyl-CoA dehydrogenase (n-C24:0) | NAD(1-) + 3-hydroxytetracosanoyl-CoA → proton + NADH(2-) + 3-oxotetracosanoyl-CoA | peroxisome | - | 103161104 or 100754698 | -
ACACT240p: acetyl-CoA C-acyltransferase (n-C24:0) | Coenzyme A + 3-oxotetracosanoyl-CoA → Acetyl-CoA + docosanoyl-CoA | peroxisome | - | 100754813 or 100753943 | -
ACOAD220p: acyl-CoA oxidase (n-C22:0) | O2 + docosanoyl-CoA → Hydrogen peroxide + Trans-docos-2-enoyl-CoA | peroxisome | - | 100689199 | -
3HAD220p: 3-hydroxyacyl-CoA dehydratase (n-C22:0) | H2O + Trans-docos-2-enoyl-CoA ⇌ 3-hydroxydocosanoyl-CoA (4-) | peroxisome | - | 103161104 or 100754698 | -
3HDH220p: 3-hydroxyacyl-CoA dehydrogenase (n-C22:0) | NAD(1-) + 3-hydroxydocosanoyl-CoA (4-) → proton + NADH(2-) + 3-oxodocosanoyl-CoA(4-) | peroxisome | - | 103161104 or 100754698 | -
ACACT220p: acetyl-CoA C-acyltransferase (n-C22:0) | Coenzyme A + 3-oxodocosanoyl-CoA(4-) → Acetyl-CoA + arachidyl coenzyme A | peroxisome | - | 100754813 or 100753943 | -
ACOAD200p: acyl-CoA oxidase (n-C20:0) | O2 + arachidyl coenzyme A → Hydrogen peroxide + (2E)-eicosenoyl-CoA | peroxisome | - | 100689199 | -
3HAD200p: 3-hydroxyacyl-CoA dehydratase (n-C20:0) | H2O + (2E)-eicosenoyl-CoA ⇌ 3-hydroxyeicosanoyl-CoA (4-) | peroxisome | - | 103161104 or 100754698 | -
3HDH200p: 3-hydroxyacyl-CoA dehydrogenase (n-C20:0) | NAD(1-) + 3-hydroxyeicosanoyl-CoA (4-) → proton + NADH(2-) + 3-oxoicosanoyl-CoA(4-) | peroxisome | - | 103161104 or 100754698 | -
ACACT200p: acetyl-CoA C-acyltransferase (n-C20:0) | Coenzyme A + 3-oxoicosanoyl-CoA(4-) → Acetyl-CoA + Stearoyl-CoA (n-C18:0CoA) | peroxisome | - | 100754813 or 100753943 | -
ACOAD180p: acyl-CoA oxidase (n-C18:0) | O2 + Stearoyl-CoA (n-C18:0CoA) → Hydrogen peroxide + trans-2-octadecenoyl-CoA(4-) | peroxisome | - | 100689199 | -
3HAD180p: 3-hydroxyacyl-CoA dehydratase (n-C18:0) | H2O + trans-2-octadecenoyl-CoA(4-) ⇌ 3-hydroxyoctadecanoyl-CoA(4-) | peroxisome | - | 103161104 or 100754698 | -
3HDH180p: 3-hydroxyacyl-CoA dehydrogenase (n-C18:0) | NAD(1-) + 3-hydroxyoctadecanoyl-CoA(4-) → proton + NADH(2-) + 3-Oxooctadecanoyl-CoA | peroxisome | - | 103161104 or 100754698 | -
ACACT180p: acetyl-CoA C-acyltransferase (n-C18:0) | Coenzyme A + 3-Oxooctadecanoyl-CoA → Acetyl-CoA + Palmitoyl-CoA (n-C16:0CoA) | peroxisome | - | 100754813 or 100753943 | -
ACOAD160p: acyl-CoA oxidase (n-C16:0) | O2 + Palmitoyl-CoA (n-C16:0CoA) → Hydrogen peroxide + (E)-hexadec-2-enoyl-CoA(4-) | peroxisome | - | 100689199 | -
3HAD160p: 3-hydroxyacyl-CoA dehydratase (n-C16:0) | H2O + (E)-hexadec-2-enoyl-CoA(4-) ⇌ (S)-3-Hydroxyhexadecanoyl-CoA | peroxisome | - | 103161104 or 100754698 | -
3HDH160p: 3-hydroxyacyl-CoA dehydrogenase (n-C16:0) | NAD(1-) + (S)-3-Hydroxyhexadecanoyl-CoA → proton + NADH(2-) + 3-oxopalmitoyl-CoA(4-) | peroxisome | - | 103161104 or 100754698 | -
ACACT160p: acetyl-CoA C-acyltransferase (n-C16:0) | Coenzyme A + 3-oxopalmitoyl-CoA(4-) → Acetyl-CoA + Tetradecanoyl-CoA (n-C14:0CoA) | peroxisome | - | 100754813 or 100753943 | -
ACOAD140p: acyl-CoA oxidase (n-C14:0) | O2 + Tetradecanoyl-CoA (n-C14:0CoA) → Hydrogen peroxide + Trans-Tetradec-2-enoyl-CoA | peroxisome | - | 100689199 | -
3HAD140p: 3-hydroxyacyl-CoA dehydratase (n-C14:0) | H2O + Trans-Tetradec-2-enoyl-CoA ⇌ (S)-3-Hydroxytetradecanoyl-CoA(4-) | peroxisome | - | 103161104 or 100754698 | -
3HDH140p: 3-hydroxyacyl-CoA dehydrogenase (n-C14:0) | NAD(1-) + (S)-3-Hydroxytetradecanoyl-CoA(4-) → proton + NADH(2-) + 3-oxotetradecanoyl-CoA(4-) | peroxisome | - | 103161104 or 100754698 | -
ACACT140p: acetyl-CoA C-acyltransferase (n-C14:0) | Coenzyme A + 3-oxotetradecanoyl-CoA(4-) → Acetyl-CoA + Dodecanoyl-CoA (n-C12:0CoA) | peroxisome | - | 100754813 or 100753943 | -
ACOAD120p: acyl-CoA oxidase (n-C12:0) | O2 + Dodecanoyl-CoA (n-C12:0CoA) → Hydrogen peroxide + trans-dodec-2-enoyl-CoA(4-) | peroxisome | - | 100689199 | -
3HAD120p: 3-hydroxyacyl-CoA dehydratase (n-C12:0) | H2O + trans-dodec-2-enoyl-CoA(4-) ⇌ (S)-3-Hydroxydodecanoyl-CoA(4-) | peroxisome | - | 103161104 or 100754698 | -
3HDH120p: 3-hydroxyacyl-CoA dehydrogenase (n-C12:0) | NAD(1-) + (S)-3-Hydroxydodecanoyl-CoA(4-) → proton + NADH(2-) + 3-Oxododecanoyl-CoA(4-) | peroxisome | - | 103161104 or 100754698 | -
ACACT120p: acetyl-CoA C-acyltransferase (n-C12:0) | Coenzyme A + 3-Oxododecanoyl-CoA(4-) → Acetyl-CoA + Decanoyl-CoA (n-C10:0CoA) | peroxisome | - | 100754813 or 100753943 | -
ACOAD100p: acyl-CoA oxidase (n-C10:0) | O2 + Decanoyl-CoA (n-C10:0CoA) → Hydrogen peroxide + trans-Dec-2-enoyl-CoA(4-) | peroxisome | - | 100689199 | -
3HAD100p: 3-hydroxyacyl-CoA dehydratase (n-C10:0) | H2O + trans-Dec-2-enoyl-CoA(4-) ⇌ (S)-3-hydroxydecanoyl-CoA(4-) | peroxisome | - | 103161104 or 100754698 | -
3HDH100p: 3-hydroxyacyl-CoA dehydrogenase (n-C10:0) | NAD(1-) + (S)-3-hydroxydecanoyl-CoA(4-) → proton + NADH(2-) + 3-oxodecanoyl-CoA(4-) | peroxisome | - | 103161104 or 100754698 | -
ACACT100p: acetyl-CoA C-acyltransferase (n-C10:0) | Coenzyme A + 3-oxodecanoyl-CoA(4-) → Acetyl-CoA + Octanoyl-CoA (n-C8:0CoA) | peroxisome | - | 100754813 or 100753943 | -
ACOAD80p: acyl-CoA oxidase (n-C8:0) | O2 + Octanoyl-CoA (n-C8:0CoA) → Hydrogen peroxide + Trans-Oct-2-enoyl-CoA | peroxisome | - | 100689199 | -
3HAD80p: 3-hydroxyacyl-CoA dehydratase (n-C8:0) | H2O + Trans-Oct-2-enoyl-CoA ⇌ (S)-3-Hydroxyoctanoyl-CoA | peroxisome | - | 103161104 or 100754698 | -
3HDH80p: 3-hydroxyacyl-CoA dehydrogenase (n-C8:0) | NAD(1-) + (S)-3-Hydroxyoctanoyl-CoA → proton + NADH(2-) + 3-Oxooctanoyl-CoA | peroxisome | - | 103161104 or 100754698 | -
ACACT80p: acetyl-CoA C-acyltransferase (n-C8:0) | Coenzyme A + 3-Oxooctanoyl-CoA → Acetyl-CoA + Hexanoyl-CoA (n-C6:0CoA) | peroxisome | - | 100754813 or 100753943 | -
ACOAD60p: acyl-CoA oxidase (n-C6:0) | O2 + Hexanoyl-CoA (n-C6:0CoA) → Hydrogen peroxide + Trans-Hex-2-enoyl-CoA | peroxisome | - | 100689199 | -
3HAD60p: 3-hydroxyacyl-CoA dehydratase (n-C6:0) | H2O + Trans-Hex-2-enoyl-CoA ⇌ (S)-3-Hydroxyhexanoyl-CoA | peroxisome | - | 103161104 or 100754698 | -
3HDH60p: 3-hydroxyacyl-CoA dehydrogenase (n-C6:0) | NAD(1-) + (S)-3-Hydroxyhexanoyl-CoA → proton + NADH(2-) + 3-oxohexanoyl-CoA | peroxisome | - | 103161104 or 100754698 | -
ACACT60p: acetyl-CoA C-acyltransferase (n-C6:0) | Coenzyme A + 3-oxohexanoyl-CoA → Acetyl-CoA + Butanoyl-CoA | peroxisome | - | 100754813 or 100753943 | -
ACOA40ORp: Butanoyl-CoA:oxygen 2-oxidoreductase | O2 + Butanoyl-CoA → Hydrogen peroxide + Crotonoyl-CoA(4-); (E)-but-2-enoyl-CoA | peroxisome | - | 100689199 | -
DDCI81n3p: Dodecenoyl-CoA isomerase (n-3,C8:1) | Trans-Hex-2-enoyl-CoA ⇌ 3-Hexenoyl Coenzyme A (C6:1 fatty acyl-coa, derived from C18:3) | peroxisome | - | 100763456 or 100754698 | -
ACOATE80p: peroxisomal acyl-CoA thioesterase (C8:0) | H2O + Octanoyl-CoA (n-C8:0CoA) → proton + Coenzyme A + octanoate (n-C8:0) | peroxisome | - | 100769525 | -
FACOAL80x: fatty-acid--CoA ligase (n-C8:0) | Coenzyme A + ATP(4-) + octanoate (n-C8:0) → AMP(2-) + Diphosphate(3-) + Octanoyl-CoA (n-C8:0CoA) | peroxisome | - | 100751492 or 100752583 | -
ACOATE100p: peroxisomal acyl-CoA thioesterase (C10:0) | H2O + Decanoyl-CoA (n-C10:0CoA) → proton + Coenzyme A + Decanoate (n-C10:0) | peroxisome | - | 100769525 | -
DDCI121n3p: Dodecenoyl-CoA isomerase (n-3,C12:1) | trans-dodec-2-enoyl-CoA(4-) ⇌ cis-dodec-3-enoyl-CoA(4-) | peroxisome | - | 100763456 or 100754698 | -
ACOATE120p: peroxisomal acyl-CoA thioesterase (C12:0) | H2O + Dodecanoyl-CoA (n-C12:0CoA) → proton + Coenzyme A + Dodecanoate (n-C12:0) | peroxisome | - | 100769525 or 100772859 or 100773723 or 100753522 or 100753222 or 100761464 | -
ACOATE140p: peroxisomal acyl-CoA thioesterase (C14:0) | H2O + Tetradecanoyl-CoA (n-C14:0CoA) → proton + Coenzyme A + tetradecanoate (n-C14:0) | peroxisome | - | 100769525 or 100772859 or 100773723 or 100753522 or 100753222 or 100761464 | -
FACOAL140x: fatty-acid--CoA ligase (n-C14:0) | Coenzyme A + ATP(4-) + tetradecanoate (n-C14:0) → AMP(2-) + Diphosphate(3-) + Tetradecanoyl-CoA (n-C14:0CoA) | peroxisome | - | 100752583 | -
ACOATE160p: peroxisomal acyl-CoA thioesterase (C16:0) | H2O + Palmitoyl-CoA (n-C16:0CoA) → proton + Coenzyme A + Hexadecanoate (n-C16:0) | peroxisome | - | 100761464 or 100772859 or 100773723 or 100753522 or 100753222 or 100750408 or 100758494 | -
FACOAL160x: fatty-acid--CoA ligase (n-C16:0) | Coenzyme A + ATP(4-) + Hexadecanoate (n-C16:0) → AMP(2-) + Palmitoyl-CoA (n-C16:0CoA) + Diphosphate(3-) | peroxisome | - | 100751492 or 100752583 or 100760496 or 100773264 or 100762894 or 100773126 or 100773414 | -
ACOATE1812p: peroxisomal acyl-CoA thioesterase (C18:12) | H2O + trans-2-octadecenoyl-CoA(4-) → proton + Coenzyme A + elaidate | peroxisome | - | 100761464 or 100772859 or 100773723 or 100753522 or 100753222 | -
FACOAL1812x: fatty-acid--CoA ligase (n-C18:13) | Coenzyme A + ATP(4-) + elaidate → AMP(2-) + Diphosphate(3-) + trans-2-octadecenoyl-CoA(4-) | peroxisome | - | 100751492 or 100752583 or 100760496 or 100773264 or 100762894 or 100754767 or 100774950 or 100752129 or 100774029 or 100773126 or 100773414 | -
ACOATE180p: peroxisomal acyl-CoA thioesterase (C18:0) | H2O + Stearoyl-CoA (n-C18:0CoA) → proton + Coenzyme A + octadecanoate (n-C18:0) | peroxisome | - | 100761464 or 100772859 or 100773723 or 100753522 or 100753222 | -
FACOAL180x: fatty-acid--CoA ligase (n-C18:0) | Coenzyme A + ATP(4-) + octadecanoate (n-C18:0) → AMP(2-) + Diphosphate(3-) + Stearoyl-CoA (n-C18:0CoA) | peroxisome | - | 100751492 or 100752583 or 100760496 or 100773264 or 100762894 or 100754767 or 100773126 or 100773414 | -
ACOATE200p: peroxisomal acyl-CoA thioesterase (C20:0) | H2O + arachidyl coenzyme A → proton + Coenzyme A + arachidate | peroxisome | - | 100761464 or 100772859 or 100773723 or 100753522 or 100753222 or 100750408 | -
FACOAL200x: fatty-acid--CoA ligase (n-C20:0) | Coenzyme A + ATP(4-) + arachidate → AMP(2-) + arachidyl coenzyme A + Diphosphate(3-) | peroxisome | - | 100751492 or 100752583 or 100760496 or 100773264 or 100762894 or 100773126 or 100773414 | -
ACOATE220p: peroxisomal acyl-CoA thioesterase (C22:0) | H2O + docosanoyl-CoA → proton + Coenzyme A + Behenate, Docosanoate | peroxisome | - | 100761464 or 100772859 or 100773723 or 100753522 or 100753222 | -
FACOAL220x: fatty-acid--CoA ligase (n-C22:0) | Coenzyme A + ATP(4-) + Behenate, Docosanoate → AMP(2-) + Diphosphate(3-) + docosanoyl-CoA | peroxisome | - | 100774950 or 100754190 or 100752129 or 100765865 or 100774029 or 100773126 or 100773414 | -
ACOATE240p: peroxisomal acyl-CoA thioesterase (C24:0) | H2O + Lignocericyl CoA → proton + Coenzyme A + Lignocerate; Tetracosanoic acid | peroxisome | - | 100761464 or 100772859 or 100773723 or 100753522 or 100753222 | -
FACOAL240x: fatty-acid--CoA ligase (n-C24:0) | Coenzyme A + ATP(4-) + Lignocerate; Tetracosanoic acid → AMP(2-) + Diphosphate(3-) + Lignocericyl CoA | peroxisome | - | 100751492 or 100773264 or 100762894 or 100774950 or 100754190 or 100752129 or 100765865 or 100774029 or 100773126 or 100773414 | -
FAE180: fatty-acyl-CoA elongase (n-C18:0CoA) | proton + Palmitoyl-CoA (n-C16:0CoA) + Malonyl-CoA → CO2 + Coenzyme A + 3-Oxooctadecanoyl-CoA | endoplasmic reticulum | - | 100767465 or 100754940 or 100774317 or 100774858 | -
FAE203: fatty-acyl-CoA elongase (n-C20:3CoA) | proton + Malonyl-CoA + Alpha-Linolenoyl-CoA; (9Z,12Z,15Z)-9,12,15-Octadecatrienoyl CoA → CO2 + Coenzyme A + (11Z,14Z,17Z)-3-Oxoicosatrienoyl-CoA | endoplasmic reticulum | - | 100763438 or 100753555 | -
3HAD122n6p: 3-hydroxyacyl-CoA dehydratase (n-6,C12:2) | H2O + trans,cis-lauro-2,6-dienoyl-CoA ⇌ (3S)-3-hydroxydodec-cis-6-enoyl-CoA | peroxisome | - | 103161104 or 100754698 | -
3HDH121n6p: 3-hydroxyacyl-CoA dehydrogenase (n-6,C12:1) | NAD(1-) + (3S)-3-hydroxydodec-cis-6-enoyl-CoA → proton + NADH(2-) + 3-oxolaur-6-cis-enoyl-CoA | peroxisome | - | 103161104 or 100754698 | -
ACACT121n6p: acetyl-CoA C-acyltransferase (n-6,C12:1) | Coenzyme A + 3-oxolaur-6-cis-enoyl-CoA → Acetyl-CoA + 4-cis-decenoyl-CoA (C10:1 fatty acyl-coa, derived from C18:2) | peroxisome | - | 100754813 or 100753943 | -
ACOAD101n6p: acyl-CoA oxidase (n-6,C10:1) | O2 + 4-cis-decenoyl-CoA (C10:1 fatty acyl-coa, derived from C18:2) → Hydrogen peroxide + 2-trans-4-cis-decadienoyl-CoA | peroxisome | - | 100689199 | -
DDCI142n6p: Dodecenoyl-CoA isomerase (n-6,C14:2) | trans,cis-lauro-2,6-dienoyl-CoA ⇌ cis,cis-3,6-dodecadienoyl-CoA (C12:2 fatty acyl-coa, derived from C18:3) | peroxisome | - | 100763456 or 100754698 | -
3HAD102n3p: 3-hydroxyacyl-CoA dehydratase (n-3,C10:2) | H2O + 2-trans-7-cis-decadienoyl-CoA ⇌ 3hoc101_7Zcoa | peroxisome | - | 103161104 or 100754698 | -
3HDH102n3p: 3-hydroxyacyl-CoA dehydrogenase (n-3,C10:2) | NAD(1-) + 3hoc101_7Zcoa → proton + NADH(2-) + 3oc101_7Zcoa | peroxisome | - | 103161104 or 100754698 | -
ACACT102n3p: acetyl-CoA C-acyltransferase (n-3,C10:2) | Coenzyme A + 3oc101_7Zcoa → Acetyl-CoA + 5-Octenoyl CoA (C8:1 fatty acyl-coa, derived from C18:3) | peroxisome | - | 100754813 or 100753943 | -
ACOAD81n3p: acyl-CoA oxidase (n-3,C8:1) | O2 + 5-Octenoyl CoA (C8:1 fatty acyl-coa, derived from C18:3) → Hydrogen peroxide + (2E,5Z)-Octadienoyl-CoA | peroxisome | - | 100689199 | -
3HAD81n3p: 3-hydroxyacyl-CoA dehydratase (n-3,C8:1) | H2O + (2E,5Z)-Octadienoyl-CoA ⇌ 3hoc81_5Zcoa | peroxisome | - | 103161104 or 100754698 | -
3HDH81n3p: 3-hydroxyacyl-CoA dehydrogenase (n-3,C8:1) | NAD(1-) + 3hoc81_5Zcoa → proton + NADH(2-) + 3oc81_5Zcoa | peroxisome | - | 103161104 or 100754698 | -
ACACT81n3p: acetyl-CoA C-acyltransferase (n-3,C8:1) | Coenzyme A + 3oc81_5Zcoa → Acetyl-CoA + 3-Hexenoyl Coenzyme A (C6:1 fatty acyl-coa, derived from C18:3) | peroxisome | - | 100754813 or 100753943 | -
3HAD123n3p: 3-hydroxyacyl-CoA dehydratase (n-3,C12:3) | H2O + (2E,6Z,9Z)-dodecatrienoyl-CoA ⇌ 3hoc122_6Z_9Zcoa | peroxisome | - | 103161104 or 100754698 | -
3HDH123n3p: 3-hydroxyacyl-CoA dehydrogenase (n-3,C12:3) | NAD(1-) + 3hoc122_6Z_9Zcoa → proton + NADH(2-) + 3oc122_6Z_9Zcoa | peroxisome | - | 103161104 or 100754698 | -
ACACT123n3p: acetyl-CoA C-acyltransferase (n-3,C12:3) | Coenzyme A + 3oc122_6Z_9Zcoa → Acetyl-CoA + (4Z,7Z)-decadienoyl-CoA (C10:2 fatty acyl-coa, derived from C18:3) | peroxisome | - | 100754813 or 100753943 | -
ACOAD102n3p: acyl-CoA oxidase (n-3,C10:2) | O2 + (4Z,7Z)-decadienoyl-CoA (C10:2 fatty acyl-coa, derived from C18:3) → Hydrogen peroxide + 2-trans-4-cis-7-cis-decatrienoyl-CoA | peroxisome | - | 100689199 | -
DDCI123n3p: Dodecenoyl-CoA isomerase (n-3,C12:3) | (2E,6Z,9Z)-dodecatrienoyl-CoA ⇌ cis,cis,cis-3,6,9-dodecatrienoyl-CoA (C12:3 fatty acyl-coa, derived from C18:3) | peroxisome | - | 100763456 or 100754698 | -
ACOAD200m: acyl-CoA dehydrogenase (n-C20:0) | Flavin adenine dinucleotide oxidized + arachidyl coenzyme A → Flavin adenine dinucleotide reduced + (2E)-eicosenoyl-CoA | mitochondrion | - | 100763159 or 100759026 or 100767527 or 100770943 | -
3HAD200m: 3-hydroxyacyl-CoA dehydratase (n-C20:0) | H2O + (2E)-eicosenoyl-CoA ⇌ 3-hydroxyeicosanoyl-CoA (4-) | mitochondrion | - | 100757947 | -
3HAD102n3m: 3-hydroxyacyl-CoA dehydratase (n-3,C10:2) | H2O + 2-trans-7-cis-decadienoyl-CoA ⇌ 3hoc101_7Zcoa | mitochondrion | - | 100757947 | -
3HAD122n6m: 3-hydroxyacyl-CoA dehydratase (n-6,C12:2) | H2O + trans,cis-lauro-2,6-dienoyl-CoA ⇌ (3S)-3-hydroxydodec-cis-6-enoyl-CoA | mitochondrion | - | 100757947 | -
3HAD123n3m: 3-hydroxyacyl-CoA dehydratase (n-3,C12:3) | H2O + (2E,6Z,9Z)-dodecatrienoyl-CoA ⇌ 3hoc122_6Z_9Zcoa | mitochondrion | - | 100757947 | -
ACOAD181n9m: acyl-CoA dehydrogenase (n-9,C18:1) | Flavin adenine dinucleotide oxidized + 9-octadecenoyl-CoA; cis-9-Octadecenoyl-CoA → Flavin adenine dinucleotide reduced + trans,cis-2,9-octadecadienoyl-CoA | mitochondrion | - | 100759026 or 100767527 or 100770943 | -
3HAD181n9m: 3-hydroxyacyl-CoA dehydratase (n-9,C18:1) | H2O + trans,cis-2,9-octadecadienoyl-CoA ⇌ 3hoc181_9Zcoa | mitochondrion | - | 100757947 | -
ACOAD182n6m: acyl-CoA dehydrogenase (n-6,C18:2) | Flavin adenine dinucleotide oxidized + linoleic coenzyme A; 9-cis,12-cis-Linoleic CoA → Flavin adenine dinucleotide reduced + trans,cis,cis-2,9,12-octadecatrienoyl-CoA | mitochondrion | - | 100759026 or 100767527 or 100770943 | -
3HAD182n6m: 3-hydroxyacyl-CoA dehydratase (n-6,C18:2) | H2O + trans,cis,cis-2,9,12-octadecatrienoyl-CoA ⇌ (3S)-3-hydroxylinoleoyl-CoA | mitochondrion | - | 100757947 | -
ACOAD183n3m: acyl-CoA dehydrogenase (n-3,C18:3) | Flavin adenine dinucleotide oxidized + Alpha-Linolenoyl-CoA; (9Z,12Z,15Z)-9,12,15-Octadecatrienoyl CoA → Flavin adenine dinucleotide reduced + c184_2Z_9Z_12Z_15Zcoa | mitochondrion | - | 100759026 or 100767527 or 100770943 | -
3HAD183n3m: 3-hydroxyacyl-CoA dehydratase (n-3,C18:3) | H2O + c184_2Z_9Z_12Z_15Zcoa ⇌ 3hoc183_9Z_12Z_15Zcoa | mitochondrion | - | 100757947 | -
ACOAD203n6m: acyl-CoA dehydrogenase (n-6,C20:3) | Flavin adenine dinucleotide oxidized + dihomo-gamma-linolenyl coenzyme A → Flavin adenine dinucleotide reduced + Trans-2-cis,cis,cis-8,11,14-eicosatetraenoyl-CoA | mitochondrion | - | 100759026 or 100767527 or 100770943 | -
3HAD203n6m: 3-hydroxyacyl-CoA dehydratase (n-6,C20:3) | H2O + Trans-2-cis,cis,cis-8,11,14-eicosatetraenoyl-CoA ⇌ 3(S)-Hydroxy-Dihomo-Gama-Linolenoyl CoA | mitochondrion | - | 100757947 | -
ACOAD204n3m: acyl-CoA dehydrogenase (n-3,C20:4) | Flavin adenine dinucleotide oxidized + Eicosatetranoyl-coA; (8Z,11Z,14Z,17Z)-eicosatetraenoyl-CoA → Flavin adenine dinucleotide reduced + Eicosa-2E,8Z,11Z,14Z,17Z-pentaenoyl-CoA | mitochondrion | - | 100767527 | -
3HAD204n3m: 3-hydroxyacyl-CoA dehydratase (n-3,C20:4) | H2O + Eicosa-2E,8Z,11Z,14Z,17Z-pentaenoyl-CoA ⇌ 3(S)-hydroxy-all-cis-8,11,14,17-eicosatetraenoyl-CoA | mitochondrion | - | 100757947 | -
ACOAD244n6m: acyl-CoA dehydrogenase (n-6,C24:4) | Flavin adenine dinucleotide oxidized + tetracosatetraenoyl CoA → Flavin adenine dinucleotide reduced + 2-trans-9,12,15,18-all-cis-tetracosapentaenoyl-CoA | mitochondrion | - | 100767527 | -
3HAD244n6m: 3-hydroxyacyl-CoA dehydratase (n-6,C24:4) | H2O + 2-trans-9,12,15,18-all-cis-tetracosapentaenoyl-CoA ⇌ 3(S)-hydroxy-tetracosa-12,15,18,21-all-cis-tetraenoyl-CoA | mitochondrion | - | 100757947 | -
ACOAD2251n3m: acyl-CoA dehydrogenase (n-3,C22:5) | Flavin adenine dinucleotide oxidized + clupanodonyl CoA; all-cis-7,10,13,16,19-docosapentaenoyl-CoA → Flavin adenine dinucleotide reduced + 2-trans-7,10,13,16,19-all-cis-docosahexaenoyl-CoA | mitochondrion | - | 100767527 | -
3HAD2251n3m: 3-hydroxyacyl-CoA dehydratase (n-3,C22:5) | H2O + 2-trans-7,10,13,16,19-all-cis-docosahexaenoyl-CoA ⇌ 3(S)-hydroxy-docosa-7,10,13,16,19-all-cis-pentaenoyl-CoA | mitochondrion | - | 100757947 | -
ACOAD245n6m: acyl-CoA dehydrogenase (n-6,C24:5) | Flavin adenine dinucleotide oxidized + tetracosapentaenoyl CoA, n-6 → Flavin adenine dinucleotide reduced + c246_2Z_6Z_9Z_12Z_15Z_18Zcoa | mitochondrion | - | 100767527 | -
3HAD245n6m: 3-hydroxyacyl-CoA dehydratase (n-6,C24:5) | H2O + c246_2Z_6Z_9Z_12Z_15Z_18Zcoa ⇌ 3hoc245_6Z_9Z_12Z_15Z_18Zcoa | mitochondrion | - | 100757947 | -
ACOAD226n3m: acyl-CoA dehydrogenase (n-3,C22:6) | Flavin adenine dinucleotide oxidized + Cervonyl CoA → Flavin adenine dinucleotide reduced + c227_2Z_4Z_7Z_10Z_13Z_16Z_19Zcoa | mitochondrion | - | 100767527 | -
3HAD226n3m: 3-hydroxyacyl-CoA dehydratase (n-3,C22:6) | H2O + c227_2Z_4Z_7Z_10Z_13Z_16Z_19Zcoa ⇌ 3hoc226_4Z_7Z_10Z_13Z_16Z_19Zcoa | mitochondrion | - | 100757947 | -
ACOAD181m: acyl-CoA dehydrogenase (n-c18:1(n-7)) | Flavin adenine dinucleotide oxidized + 11-octadecenoyl-CoA → Flavin adenine dinucleotide reduced + Trans cis octadeca 2 9 dienoyl CoA | mitochondrion | - | 100763159 or 100759026 or 100767527 or 100770943 | -
3HAD181m: 3-hydroxyacyl-CoA dehydratase (n-c18:1(n-7)) | H2O + Trans cis octadeca 2 9 dienoyl CoA ⇌ S 3 hydroxy 9Z octadecenyl CoA | mitochondrion | - | 100757947 | -
ACOATE140: acyl-CoA thioesterase (C14:0) | H2O + Tetradecanoyl-CoA (n-C14:0CoA) → proton + Coenzyme A + tetradecanoate (n-C14:0) | cytosol | - | 100755154 or 100752371 or 100758652 or 100773433 | -
ACOATE160: acyl-CoA thioesterase (C16:0) | H2O + Palmitoyl-CoA (n-C16:0CoA) → proton + Coenzyme A + Hexadecanoate (n-C16:0) | cytosol | - | 100755154 or 100752371 or 100758652 or 100773433 | -
ACOATE161: acyl-CoA thioesterase (C16:1) | H2O + Hexadecenoyl-CoA (n-C16:1CoA) (n-7) → proton + Coenzyme A + Hexadecenoate (n-C16:1) (n-7) | cytosol | - | 100755154 or 100752371 or 100758652 or 100773433 | -
ACOATE180: acyl-CoA thioesterase (C18:0) | H2O + Stearoyl-CoA (n-C18:0CoA) → proton + Coenzyme A + octadecanoate (n-C18:0) | cytosol | - | 100755154 or 100752371 or 100758652 or 100773433 | -
ACOATE181: acyl-coenzyme A thioesterase (n-C18:1CoA) | H2O + 9-octadecenoyl-CoA; cis-9-Octadecenoyl-CoA → proton + Coenzyme A + octadecenoate (n-C18:1); cis-9-Octadecenoate | cytosol | - | 100755154 or 100752371 or 100758652 or 100773433 | -
ACOATE1812: acyl-CoA thioesterase (C18:12) | H2O + trans-2-octadecenoyl-CoA(4-) → proton + Coenzyme A + elaidate | cytosol | - | 100755154 or 100752371 or 100758652 or 100773433 | -
ACOATE1813: acyl-CoA thioesterase (C18:13) | H2O + linoleic coenzyme A; 9-cis,12-cis-Linoleic CoA → proton + Coenzyme A + linoleate | cytosol | - | 100755154 or 100752371 or 100758652 or 100773433 | -
ACOATE1822: acyl-CoA thioesterase (C18:22) | H2O + linoelaidyl coenzyme A; trans-9,trans-12-Linoleic CoA → proton + Coenzyme A + linoelaidic acid (all trans C18:2) | cytosol | - | 100755154 or 100752371 or 100758652 or 100773433 | -
ACOATE1832: acyl-CoA thioesterase (C18:32) | H2O + Alpha-Linolenoyl-CoA; (9Z,12Z,15Z)-9,12,15-Octadecatrienoyl CoA → proton + Coenzyme A + alpha-linolenate | cytosol | - | 100755154 or 100752371 or 100758652 or 100773433 | -
ACOATE1831: acyl-CoA thioesterase (C18:31) | H2O + Gamma-linolenoyl-CoA(4-); (6Z,9Z,12Z)-Octadecatrienoyl CoA → proton + Coenzyme A + gamma-linolenate | cytosol | - | 100755154 or 100752371 or 100758652 or 100773433 | -